Arachidonic acid metabolism in Homo sapiens (part 3 of 7)
Subsystem of ecModel (SysBioChalmers/EnzymeConstrained_humanModels), a genome-scale metabolic model of Homo sapiens. It holds 1411 reactions and 129 genes.

reaction | equation | compartment | EC | gene rule | PMID
HMR_0946No26: (No26) | 2.1786e-05 prot_Q16696 [extracellular] + pmet_HMR_0946 [cytosol] -> 8,9-EET [cytosol] + H2O [cytosol] + NADP+ [cytosol] | several | - | CYP2A13 | -
HMR_0946No27: (No27) | 2.1786e-05 prot_P20853 [extracellular] + pmet_HMR_0946 [cytosol] -> 8,9-EET [cytosol] + H2O [cytosol] + NADP+ [cytosol] | several | - | CYP2A7 | -
HMR_0946No28: (No28) | 1.177e-05 prot_P11509 [extracellular] + pmet_HMR_0946 [cytosol] -> 8,9-EET [cytosol] + H2O [cytosol] + NADP+ [cytosol] | several | - | CYP2A6 | -
arm_HMR_0947: (arm) | arachidonate + FADH2 + O2 -> pmet_HMR_0947 | cytosol | - | CYP3A43 or CYP2D6 or CYP3A5 or CYP2C18 or CYP2E1 or CYP2J2 or CYP19A1 or CYP1B1 or CYP2C9 or CYP2C8 or CYP1A1 or CYP1A2 or CYP4B1 or CYP2U1 or CYP3A4 or CYP3A7 or CYP2C19 or CYP2S1 or CYP4F11 or CYP4Z1 or CYP4F12 or CYP4X1 or CYP4F8 or CYP2B6 or CYP2F1 or CYP2A13 or CYP2A7 or CYP2A6 or ENSG00000272532 or ENSG00000275211 or ENSG00000280905 or CYP3A7-CYP3A51P or ENSG00000282966 or ENSG00000283284 | -
HMR_0947No1: (No1) | 2.2694e-06 prot_Q9HB55 [extracellular] + pmet_HMR_0947 [cytosol] -> 8,9-EET [cytosol] + FAD [cytosol] + H2O [cytosol] | several | - | CYP3A43 | -
HMR_0947No2: (No2) | 2.2694e-06 prot_P10635 [extracellular] + pmet_HMR_0947 [cytosol] -> 8,9-EET [cytosol] + FAD [cytosol] + H2O [cytosol] | several | - | CYP2D6 | -
HMR_0947No3: (No3) | 2.2694e-06 prot_P20815 [extracellular] + pmet_HMR_0947 [cytosol] -> 8,9-EET [cytosol] + FAD [cytosol] + H2O [cytosol] | several | - | CYP3A5 | -
HMR_0947No4: (No4) | 2.2694e-06 prot_P33260 [extracellular] + pmet_HMR_0947 [cytosol] -> 8,9-EET [cytosol] + FAD [cytosol] + H2O [cytosol] | several | - | CYP2C18 | -
HMR_0947No5: (No5) | 1.7147e-05 prot_P05181 [extracellular] + pmet_HMR_0947 [cytosol] -> 8,9-EET [cytosol] + FAD [cytosol] + H2O [cytosol] | several | - | CYP2E1 | -
HMR_0947No6: (No6) | 2.2694e-06 prot_P51589 [extracellular] + pmet_HMR_0947 [cytosol] -> 8,9-EET [cytosol] + FAD [cytosol] + H2O [cytosol] | several | - | CYP2J2 | -
HMR_0947No7: (No7) | 5.3163e-06 prot_P11511 [extracellular] + pmet_HMR_0947 [cytosol] -> 8,9-EET [cytosol] + FAD [cytosol] + H2O [cytosol] | several | - | CYP19A1 | -
HMR_0947No8: (No8) | 2.2694e-06 prot_Q16678 [extracellular] + pmet_HMR_0947 [cytosol] -> 8,9-EET [cytosol] + FAD [cytosol] + H2O [cytosol] | several | - | CYP1B1 | -
HMR_0947No9: (No9) | 1.7147e-05 prot_P11712 [extracellular] + pmet_HMR_0947 [cytosol] -> 8,9-EET [cytosol] + FAD [cytosol] + H2O [cytosol] | several | - | CYP2C9 | -
HMR_0947No10: (No10) | 2.2694e-06 prot_P10632 [extracellular] + pmet_HMR_0947 [cytosol] -> 8,9-EET [cytosol] + FAD [cytosol] + H2O [cytosol] | several | - | CYP2C8 | -
HMR_0947No11: (No11) | 2.2694e-06 prot_P04798 [extracellular] + pmet_HMR_0947 [cytosol] -> 8,9-EET [cytosol] + FAD [cytosol] + H2O [cytosol] | several | - | CYP1A1 | -
HMR_0947No12: (No12) | 2.2694e-06 prot_P05177 [extracellular] + pmet_HMR_0947 [cytosol] -> 8,9-EET [cytosol] + FAD [cytosol] + H2O [cytosol] | several | - | CYP1A2 | -
HMR_0947No13: (No13) | 2.2694e-06 prot_P13584 [extracellular] + pmet_HMR_0947 [cytosol] -> 8,9-EET [cytosol] + FAD [cytosol] + H2O [cytosol] | several | - | CYP4B1 | -
HMR_0947No14: (No14) | 2.2694e-06 prot_Q7Z449 [extracellular] + pmet_HMR_0947 [cytosol] -> 8,9-EET [cytosol] + FAD [cytosol] + H2O [cytosol] | several | - | CYP2U1 | -
HMR_0947No15: (No15) | 0.0022222 prot_P08684 [extracellular] + pmet_HMR_0947 [cytosol] -> 8,9-EET [cytosol] + FAD [cytosol] + H2O [cytosol] | several | - | CYP3A4 | -
HMR_0947No16: (No16) | 2.2694e-06 prot_P24462 [extracellular] + pmet_HMR_0947 [cytosol] -> 8,9-EET [cytosol] + FAD [cytosol] + H2O [cytosol] | several | - | CYP3A7 | -
HMR_0947No17: (No17) | 1.7147e-05 prot_P33261 [extracellular] + pmet_HMR_0947 [cytosol] -> 8,9-EET [cytosol] + FAD [cytosol] + H2O [cytosol] | several | - | CYP2C19 | -
HMR_0947No18: (No18) | 2.2694e-06 prot_Q96SQ9 [extracellular] + pmet_HMR_0947 [cytosol] -> 8,9-EET [cytosol] + FAD [cytosol] + H2O [cytosol] | several | - | CYP2S1 | -
HMR_0947No19: (No19) | 0.0006065 prot_Q9HBI6 [extracellular] + pmet_HMR_0947 [cytosol] -> 8,9-EET [cytosol] + FAD [cytosol] + H2O [cytosol] | several | - | CYP4F11 | -
HMR_0947No20: (No20) | 2.2694e-06 prot_Q86W10 [extracellular] + pmet_HMR_0947 [cytosol] -> 8,9-EET [cytosol] + FAD [cytosol] + H2O [cytosol] | several | - | CYP4Z1 | -
HMR_0947No21: (No21) | 2.2694e-06 prot_Q9HCS2 [extracellular] + pmet_HMR_0947 [cytosol] -> 8,9-EET [cytosol] + FAD [cytosol] + H2O [cytosol] | several | - | CYP4F12 | -
HMR_0947No22: (No22) | 2.2694e-06 prot_Q8N118 [extracellular] + pmet_HMR_0947 [cytosol] -> 8,9-EET [cytosol] + FAD [cytosol] + H2O [cytosol] | several | - | CYP4X1 | -
HMR_0947No23: (No23) | 2.2694e-06 prot_P98187 [extracellular] + pmet_HMR_0947 [cytosol] -> 8,9-EET [cytosol] + FAD [cytosol] + H2O [cytosol] | several | - | CYP4F8 | -
HMR_0947No24: (No24) | 1.7147e-05 prot_P20813 [extracellular] + pmet_HMR_0947 [cytosol] -> 8,9-EET [cytosol] + FAD [cytosol] + H2O [cytosol] | several | - | CYP2B6 | -
HMR_0947No25: (No25) | 2.2694e-06 prot_P24903 [extracellular] + pmet_HMR_0947 [cytosol] -> 8,9-EET [cytosol] + FAD [cytosol] + H2O [cytosol] | several | - | CYP2F1 | -
HMR_0947No26: (No26) | 2.2694e-06 prot_Q16696 [extracellular] + pmet_HMR_0947 [cytosol] -> 8,9-EET [cytosol] + FAD [cytosol] + H2O [cytosol] | several | - | CYP2A13 | -
HMR_0947No27: (No27) | 2.2694e-06 prot_P20853 [extracellular] + pmet_HMR_0947 [cytosol] -> 8,9-EET [cytosol] + FAD [cytosol] + H2O [cytosol] | several | - | CYP2A7 | -
HMR_0947No28: (No28) | 1.7147e-05 prot_P11509 [extracellular] + pmet_HMR_0947 [cytosol] -> 8,9-EET [cytosol] + FAD [cytosol] + H2O [cytosol] | several | - | CYP2A6 | -
arm_HMR_0948: (arm) | arachidonate + FADH2 + O2 -> pmet_HMR_0948 | endoplasmic reticulum | - | CYP3A43 or CYP2D6 or CYP3A5 or CYP2C18 or CYP2E1 or CYP2J2 or CYP19A1 or CYP1B1 or CYP2C9 or CYP2C8 or CYP1A1 or CYP1A2 or CYP4B1 or CYP2U1 or CYP3A4 or CYP3A7 or CYP2C19 or CYP2S1 or CYP4F11 or CYP4Z1 or CYP4F12 or CYP4X1 or CYP4F8 or CYP2B6 or CYP2F1 or CYP2A13 or CYP2A7 or CYP2A6 or ENSG00000272532 or ENSG00000275211 or ENSG00000280905 or CYP3A7-CYP3A51P or ENSG00000282966 or ENSG00000283284 | -
HMR_0948No1: (No1) | 2.2694e-06 prot_Q9HB55 [extracellular] + pmet_HMR_0948 [endoplasmic reticulum] -> 8,9-EET [endoplasmic reticulum] + FAD [endoplasmic reticulum] + H2O [endoplasmic reticulum] | several | - | CYP3A43 | -
HMR_0948No2: (No2) | 2.2694e-06 prot_P10635 [extracellular] + pmet_HMR_0948 [endoplasmic reticulum] -> 8,9-EET [endoplasmic reticulum] + FAD [endoplasmic reticulum] + H2O [endoplasmic reticulum] | several | - | CYP2D6 | -
HMR_0948No3: (No3) | 2.2694e-06 prot_P20815 [extracellular] + pmet_HMR_0948 [endoplasmic reticulum] -> 8,9-EET [endoplasmic reticulum] + FAD [endoplasmic reticulum] + H2O [endoplasmic reticulum] | several | - | CYP3A5 | -
HMR_0948No4: (No4) | 2.2694e-06 prot_P33260 [extracellular] + pmet_HMR_0948 [endoplasmic reticulum] -> 8,9-EET [endoplasmic reticulum] + FAD [endoplasmic reticulum] + H2O [endoplasmic reticulum] | several | - | CYP2C18 | -
HMR_0948No5: (No5) | 1.7147e-05 prot_P05181 [extracellular] + pmet_HMR_0948 [endoplasmic reticulum] -> 8,9-EET [endoplasmic reticulum] + FAD [endoplasmic reticulum] + H2O [endoplasmic reticulum] | several | - | CYP2E1 | -
HMR_0948No6: (No6) | 2.2694e-06 prot_P51589 [extracellular] + pmet_HMR_0948 [endoplasmic reticulum] -> 8,9-EET [endoplasmic reticulum] + FAD [endoplasmic reticulum] + H2O [endoplasmic reticulum] | several | - | CYP2J2 | -
HMR_0948No7: (No7) | 5.3163e-06 prot_P11511 [extracellular] + pmet_HMR_0948 [endoplasmic reticulum] -> 8,9-EET [endoplasmic reticulum] + FAD [endoplasmic reticulum] + H2O [endoplasmic reticulum] | several | - | CYP19A1 | -
HMR_0948No8: (No8) | 2.2694e-06 prot_Q16678 [extracellular] + pmet_HMR_0948 [endoplasmic reticulum] -> 8,9-EET [endoplasmic reticulum] + FAD [endoplasmic reticulum] + H2O [endoplasmic reticulum] | several | - | CYP1B1 | -
HMR_0948No9: (No9) | 1.7147e-05 prot_P11712 [extracellular] + pmet_HMR_0948 [endoplasmic reticulum] -> 8,9-EET [endoplasmic reticulum] + FAD [endoplasmic reticulum] + H2O [endoplasmic reticulum] | several | - | CYP2C9 | -
HMR_0948No10: (No10) | 2.2694e-06 prot_P10632 [extracellular] + pmet_HMR_0948 [endoplasmic reticulum] -> 8,9-EET [endoplasmic reticulum] + FAD [endoplasmic reticulum] + H2O [endoplasmic reticulum] | several | - | CYP2C8 | -
HMR_0948No11: (No11) | 2.2694e-06 prot_P04798 [extracellular] + pmet_HMR_0948 [endoplasmic reticulum] -> 8,9-EET [endoplasmic reticulum] + FAD [endoplasmic reticulum] + H2O [endoplasmic reticulum] | several | - | CYP1A1 | -
HMR_0948No12: (No12) | 2.2694e-06 prot_P05177 [extracellular] + pmet_HMR_0948 [endoplasmic reticulum] -> 8,9-EET [endoplasmic reticulum] + FAD [endoplasmic reticulum] + H2O [endoplasmic reticulum] | several | - | CYP1A2 | -
HMR_0948No13: (No13) | 2.2694e-06 prot_P13584 [extracellular] + pmet_HMR_0948 [endoplasmic reticulum] -> 8,9-EET [endoplasmic reticulum] + FAD [endoplasmic reticulum] + H2O [endoplasmic reticulum] | several | - | CYP4B1 | -
HMR_0948No14: (No14) | 2.2694e-06 prot_Q7Z449 [extracellular] + pmet_HMR_0948 [endoplasmic reticulum] -> 8,9-EET [endoplasmic reticulum] + FAD [endoplasmic reticulum] + H2O [endoplasmic reticulum] | several | - | CYP2U1 | -
HMR_0948No15: (No15) | 0.0022222 prot_P08684 [extracellular] + pmet_HMR_0948 [endoplasmic reticulum] -> 8,9-EET [endoplasmic reticulum] + FAD [endoplasmic reticulum] + H2O [endoplasmic reticulum] | several | - | CYP3A4 | -
HMR_0948No16: (No16) | 2.2694e-06 prot_P24462 [extracellular] + pmet_HMR_0948 [endoplasmic reticulum] -> 8,9-EET [endoplasmic reticulum] + FAD [endoplasmic reticulum] + H2O [endoplasmic reticulum] | several | - | CYP3A7 | -
HMR_0948No17: (No17) | 1.7147e-05 prot_P33261 [extracellular] + pmet_HMR_0948 [endoplasmic reticulum] -> 8,9-EET [endoplasmic reticulum] + FAD [endoplasmic reticulum] + H2O [endoplasmic reticulum] | several | - | CYP2C19 | -
HMR_0948No18: (No18) | 2.2694e-06 prot_Q96SQ9 [extracellular] + pmet_HMR_0948 [endoplasmic reticulum] -> 8,9-EET [endoplasmic reticulum] + FAD [endoplasmic reticulum] + H2O [endoplasmic reticulum] | several | - | CYP2S1 | -
HMR_0948No19: (No19) | 0.0006065 prot_Q9HBI6 [extracellular] + pmet_HMR_0948 [endoplasmic reticulum] -> 8,9-EET [endoplasmic reticulum] + FAD [endoplasmic reticulum] + H2O [endoplasmic reticulum] | several | - | CYP4F11 | -
HMR_0948No20: (No20) | 2.2694e-06 prot_Q86W10 [extracellular] + pmet_HMR_0948 [endoplasmic reticulum] -> 8,9-EET [endoplasmic reticulum] + FAD [endoplasmic reticulum] + H2O [endoplasmic reticulum] | several | - | CYP4Z1 | -
HMR_0948No21: (No21) | 2.2694e-06 prot_Q9HCS2 [extracellular] + pmet_HMR_0948 [endoplasmic reticulum] -> 8,9-EET [endoplasmic reticulum] + FAD [endoplasmic reticulum] + H2O [endoplasmic reticulum] | several | - | CYP4F12 | -
HMR_0948No22: (No22) | 2.2694e-06 prot_Q8N118 [extracellular] + pmet_HMR_0948 [endoplasmic reticulum] -> 8,9-EET [endoplasmic reticulum] + FAD [endoplasmic reticulum] + H2O [endoplasmic reticulum] | several | - | CYP4X1 | -
HMR_0948No23: (No23) | 2.2694e-06 prot_P98187 [extracellular] + pmet_HMR_0948 [endoplasmic reticulum] -> 8,9-EET [endoplasmic reticulum] + FAD [endoplasmic reticulum] + H2O [endoplasmic reticulum] | several | - | CYP4F8 | -
HMR_0948No24: (No24) | 1.7147e-05 prot_P20813 [extracellular] + pmet_HMR_0948 [endoplasmic reticulum] -> 8,9-EET [endoplasmic reticulum] + FAD [endoplasmic reticulum] + H2O [endoplasmic reticulum] | several | - | CYP2B6 | -
HMR_0948No25: (No25) | 2.2694e-06 prot_P24903 [extracellular] + pmet_HMR_0948 [endoplasmic reticulum] -> 8,9-EET [endoplasmic reticulum] + FAD [endoplasmic reticulum] + H2O [endoplasmic reticulum] | several | - | CYP2F1 | -
HMR_0948No26: (No26) | 2.2694e-06 prot_Q16696 [extracellular] + pmet_HMR_0948 [endoplasmic reticulum] -> 8,9-EET [endoplasmic reticulum] + FAD [endoplasmic reticulum] + H2O [endoplasmic reticulum] | several | - | CYP2A13 | -
HMR_0948No27: (No27) | 2.2694e-06 prot_P20853 [extracellular] + pmet_HMR_0948 [endoplasmic reticulum] -> 8,9-EET [endoplasmic reticulum] + FAD [endoplasmic reticulum] + H2O [endoplasmic reticulum] | several | - | CYP2A7 | -
HMR_0948No28: (No28) | 1.7147e-05 prot_P11509 [extracellular] + pmet_HMR_0948 [endoplasmic reticulum] -> 8,9-EET [endoplasmic reticulum] + FAD [endoplasmic reticulum] + H2O [endoplasmic reticulum] | several | - | CYP2A6 | -
arm_HMR_0950: (arm) | arachidonate + H+ + NADPH + O2 -> pmet_HMR_0950 | cytosol | - | CYP3A43 or CYP2D6 or CYP3A5 or CYP2C18 or CYP2E1 or CYP2J2 or CYP19A1 or CYP1B1 or CYP2C9 or CYP2C8 or CYP1A1 or CYP1A2 or CYP4B1 or CYP2U1 or CYP3A4 or CYP3A7 or CYP2C19 or CYP2S1 or CYP4F11 or CYP4Z1 or CYP4F12 or CYP4X1 or CYP4F8 or CYP2B6 or CYP2F1 or CYP2A13 or CYP2A7 or CYP2A6 or ENSG00000272532 or ENSG00000275211 or ENSG00000280905 or ENSG00000282966 or ENSG00000283284 | -
HMR_0950No1: (No1) | 2.1786e-05 prot_Q9HB55 [extracellular] + pmet_HMR_0950 [cytosol] -> 11,12-EET [cytosol] + H2O [cytosol] + NADP+ [cytosol] | several | - | CYP3A43 | -
arm_HMR_0953: (arm) | 11,12-EET + H2O -> pmet_HMR_0953 | cytosol | - | EPHX2 or EPHX1 | -
HMR_0953No1: (No1) | 5.5556e-05 prot_P34913 [extracellular] + pmet_HMR_0953 [cytosol] -> 11,12-DHET [cytosol] | several | - | EPHX2 | -
HMR_0953No2: (No2) | 0.00020745 prot_P07099 [extracellular] + pmet_HMR_0953 [cytosol] -> 11,12-DHET [cytosol] | several | - | EPHX1 | -
arm_HMR_1065: (arm) | 11,12-EET + ATP + CoA + H+ + 2 H2O + NAD+ + O2 -> pmet_HMR_1065 | cytosol | - | ACAA1 or HSD17B10 or HADHA or ACOX3 or ACOT7 or ACOT8 or ACOT2 or ECHS1 or SLC27A1 or HSD17B4 or BAAT or HADHB or HADH or SLC27A2 or SLC27A3 or AASDH or ACOX1 or ACSF2 or SLC27A4 or ACAA2 or ACSF3 or ACOT4 or ACOT1 or AMACR or ENSG00000263163 or ENSG00000276559 | -
HMR_1065No1: (No1) | 1.8769e-05 prot_P09110 [extracellular] + pmet_HMR_1065 [cytosol] -> 9,10-epoxy-(6Z,12Z)-octadecadienoic acid [cytosol] + acetyl-CoA [cytosol] + AMP [cytosol] + H2O2 [cytosol] + NADH [cytosol] + PPi [cytosol] | several | - | ACAA1 | -
arm_HMR_1066: (arm) | 9,10-epoxy-(6Z,12Z)-octadecadienoic acid + ATP + CoA + 2 H2O + NAD+ + O2 -> pmet_HMR_1066 | cytosol | - | ACAA1 or HSD17B10 or HADHA or ACOX3 or ACOT7 or ACOT8 or ACOT2 or ECHS1 or SLC27A1 or HSD17B4 or BAAT or HADHB or HADH or SLC27A2 or SLC27A3 or AASDH or ACOX1 or ACSF2 or SLC27A4 or ACAA2 or ACSF3 or ACOT4 or ACOT1 or AMACR or ENSG00000263163 or ENSG00000276559 | -
HMR_1066No1: (No1) | 1.8769e-05 prot_P09110 [extracellular] + pmet_HMR_1066 [cytosol] -> 7,8-epoxy-(4Z,10Z)-hexadecadienoic acid [cytosol] + acetyl-CoA [cytosol] + AMP [cytosol] + H+ [cytosol] + H2O2 [cytosol] + NADH [cytosol] + PPi [cytosol] | several | - | ACAA1 | -
arm_HMR_1067: (arm) | 7,8-epoxy-(4Z,10Z)-hexadecadienoic acid + ATP + CoA + H+ + 2 H2O + NAD+ + O2 -> pmet_HMR_1067 | cytosol | - | ACAA1 or HSD17B10 or HADHA or ACOX3 or ACOT7 or ACOT8 or ACOT2 or ECHS1 or SLC27A1 or HSD17B4 or BAAT or HADHB or HADH or SLC27A2 or SLC27A3 or AASDH or ACOX1 or ACSF2 or SLC27A4 or ACAA2 or ACSF3 or ACOT4 or ACOT1 or AMACR or ENSG00000263163 or ENSG00000276559 | -
HMR_1067No1: (No1) | 1.8769e-05 prot_P09110 [extracellular] + pmet_HMR_1067 [cytosol] -> 5,6-epoxy-(8Z)-tetradecenoic acid [cytosol] + acetyl-CoA [cytosol] + AMP [cytosol] + H2O2 [cytosol] + NADH [cytosol] + PPi [cytosol] | several | - | ACAA1 | -
HMR_1067No2: (No2) | 1.5288e-07 prot_Q99714 [extracellular] + pmet_HMR_1067 [cytosol] -> 5,6-epoxy-(8Z)-tetradecenoic acid [cytosol] + acetyl-CoA [cytosol] + AMP [cytosol] + H2O2 [cytosol] + NADH [cytosol] + PPi [cytosol] | several | - | HSD17B10 | -
HMR_1067No3: (No3) | 2.3837e-06 prot_P40939 [extracellular] + pmet_HMR_1067 [cytosol] -> 5,6-epoxy-(8Z)-tetradecenoic acid [cytosol] + acetyl-CoA [cytosol] + AMP [cytosol] + H2O2 [cytosol] + NADH [cytosol] + PPi [cytosol] | several | - | HADHA | -
HMR_1067No4: (No4) | 12.8601 prot_O15254 [extracellular] + pmet_HMR_1067 [cytosol] -> 5,6-epoxy-(8Z)-tetradecenoic acid [cytosol] + acetyl-CoA [cytosol] + AMP [cytosol] + H2O2 [cytosol] + NADH [cytosol] + PPi [cytosol] | several | - | ACOX3 | -
HMR_1067No5: (No5) | 8.4175e-07 prot_O00154 [extracellular] + pmet_HMR_1067 [cytosol] -> 5,6-epoxy-(8Z)-tetradecenoic acid [cytosol] + acetyl-CoA [cytosol] + AMP [cytosol] + H2O2 [cytosol] + NADH [cytosol] + PPi [cytosol] | several | - | ACOT7 | -
HMR_1067No6: (No6) | 1.5964e-07 prot_O14734 [extracellular] + pmet_HMR_1067 [cytosol] -> 5,6-epoxy-(8Z)-tetradecenoic acid [cytosol] + acetyl-CoA [cytosol] + AMP [cytosol] + H2O2 [cytosol] + NADH [cytosol] + PPi [cytosol] | several | - | ACOT8 | -
HMR_1067No7: (No7) | 8.4175e-07 prot_P49753 [extracellular] + pmet_HMR_1067 [cytosol] -> 5,6-epoxy-(8Z)-tetradecenoic acid [cytosol] + acetyl-CoA [cytosol] + AMP [cytosol] + H2O2 [cytosol] + NADH [cytosol] + PPi [cytosol] | several | - | ACOT2 | -
HMR_1067No8: (No8) | 4.9017e-08 prot_P30084 [extracellular] + pmet_HMR_1067 [cytosol] -> 5,6-epoxy-(8Z)-tetradecenoic acid [cytosol] + acetyl-CoA [cytosol] + AMP [cytosol] + H2O2 [cytosol] + NADH [cytosol] + PPi [cytosol] | several | - | ECHS1 | -
HMR_1067No9: (No9) | 4.6296e-05 prot_Q6PCB7 [extracellular] + pmet_HMR_1067 [cytosol] -> 5,6-epoxy-(8Z)-tetradecenoic acid [cytosol] + acetyl-CoA [cytosol] + AMP [cytosol] + H2O2 [cytosol] + NADH [cytosol] + PPi [cytosol] | several | - | SLC27A1 | -
HMR_1067No10: (No10) | 1.4172e-06 prot_P51659 [extracellular] + pmet_HMR_1067 [cytosol] -> 5,6-epoxy-(8Z)-tetradecenoic acid [cytosol] + acetyl-CoA [cytosol] + AMP [cytosol] + H2O2 [cytosol] + NADH [cytosol] + PPi [cytosol] | several | - | HSD17B4 | -
HMR_1067No11: (No11) | 8.4175e-07 prot_Q14032 [extracellular] + pmet_HMR_1067 [cytosol] -> 5,6-epoxy-(8Z)-tetradecenoic acid [cytosol] + acetyl-CoA [cytosol] + AMP [cytosol] + H2O2 [cytosol] + NADH [cytosol] + PPi [cytosol] | several | - | BAAT | -
HMR_1067No12: (No12) | 1.8769e-05 prot_P55084 [extracellular] + pmet_HMR_1067 [cytosol] -> 5,6-epoxy-(8Z)-tetradecenoic acid [cytosol] + acetyl-CoA [cytosol] + AMP [cytosol] + H2O2 [cytosol] + NADH [cytosol] + PPi [cytosol] | several | - | HADHB | -
HMR_1067No13: (No13) | 1.5288e-07 prot_Q16836 [extracellular] + pmet_HMR_1067 [cytosol] -> 5,6-epoxy-(8Z)-tetradecenoic acid [cytosol] + acetyl-CoA [cytosol] + AMP [cytosol] + H2O2 [cytosol] + NADH [cytosol] + PPi [cytosol] | several | - | HADH | -
HMR_1067No14: (No14) | 0.0095785 prot_O14975 [extracellular] + pmet_HMR_1067 [cytosol] -> 5,6-epoxy-(8Z)-tetradecenoic acid [cytosol] + acetyl-CoA [cytosol] + AMP [cytosol] + H2O2 [cytosol] + NADH [cytosol] + PPi [cytosol] | several | - | SLC27A2 | -
HMR_1067No15: (No15) | 4.6296e-05 prot_Q5K4L6 [extracellular] + pmet_HMR_1067 [cytosol] -> 5,6-epoxy-(8Z)-tetradecenoic acid [cytosol] + acetyl-CoA [cytosol] + AMP [cytosol] + H2O2 [cytosol] + NADH [cytosol] + PPi [cytosol] | several | - | SLC27A3 | -
HMR_1067No16: (No16) | 4.6296e-05 prot_Q4L235 [extracellular] + pmet_HMR_1067 [cytosol] -> 5,6-epoxy-(8Z)-tetradecenoic acid [cytosol] + acetyl-CoA [cytosol] + AMP [cytosol] + H2O2 [cytosol] + NADH [cytosol] + PPi [cytosol] | several | - | AASDH | -
HMR_1067No17: (No17) | 12.8601 prot_Q15067 [extracellular] + pmet_HMR_1067 [cytosol] -> 5,6-epoxy-(8Z)-tetradecenoic acid [cytosol] + acetyl-CoA [cytosol] + AMP [cytosol] + H2O2 [cytosol] + NADH [cytosol] + PPi [cytosol] | several | - | ACOX1 | -
HMR_1067No18: (No18) | 4.6296e-05 prot_Q96CM8 [extracellular] + pmet_HMR_1067 [cytosol] -> 5,6-epoxy-(8Z)-tetradecenoic acid [cytosol] + acetyl-CoA [cytosol] + AMP [cytosol] + H2O2 [cytosol] + NADH [cytosol] + PPi [cytosol] | several | - | ACSF2 | -
HMR_1067No19: (No19) | 4.6296e-05 prot_Q6P1M0 [extracellular] + pmet_HMR_1067 [cytosol] -> 5,6-epoxy-(8Z)-tetradecenoic acid [cytosol] + acetyl-CoA [cytosol] + AMP [cytosol] + H2O2 [cytosol] + NADH [cytosol] + PPi [cytosol] | several | - | SLC27A4 | -
HMR_1067No20: (No20) | 1.8769e-05 prot_P42765 [extracellular] + pmet_HMR_1067 [cytosol] -> 5,6-epoxy-(8Z)-tetradecenoic acid [cytosol] + acetyl-CoA [cytosol] + AMP [cytosol] + H2O2 [cytosol] + NADH [cytosol] + PPi [cytosol] | several | - | ACAA2 | -
HMR_1067No21: (No21) | 4.6296e-05 prot_Q4G176 [extracellular] + pmet_HMR_1067 [cytosol] -> 5,6-epoxy-(8Z)-tetradecenoic acid [cytosol] + acetyl-CoA [cytosol] + AMP [cytosol] + H2O2 [cytosol] + NADH [cytosol] + PPi [cytosol] | several | - | ACSF3 | -
HMR_1067No22: (No22) | 8.4175e-07 prot_Q8N9L9 [extracellular] + pmet_HMR_1067 [cytosol] -> 5,6-epoxy-(8Z)-tetradecenoic acid [cytosol] + acetyl-CoA [cytosol] + AMP [cytosol] + H2O2 [cytosol] + NADH [cytosol] + PPi [cytosol] | several | - | ACOT4 | -
HMR_1067No23: (No23) | 8.4175e-07 prot_Q86TX2 [extracellular] + pmet_HMR_1067 [cytosol] -> 5,6-epoxy-(8Z)-tetradecenoic acid [cytosol] + acetyl-CoA [cytosol] + AMP [cytosol] + H2O2 [cytosol] + NADH [cytosol] + PPi [cytosol] | several | - | ACOT1 | -
HMR_1067No24: (No24) | 4.5612e-06 prot_Q9UHK6 [extracellular] + pmet_HMR_1067 [cytosol] -> 5,6-epoxy-(8Z)-tetradecenoic acid [cytosol] + acetyl-CoA [cytosol] + AMP [cytosol] + H2O2 [cytosol] + NADH [cytosol] + PPi [cytosol] | several | - | AMACR | -
HMR_1066No2: (No2) | 1.5288e-07 prot_Q99714 [extracellular] + pmet_HMR_1066 [cytosol] -> 7,8-epoxy-(4Z,10Z)-hexadecadienoic acid [cytosol] + acetyl-CoA [cytosol] + AMP [cytosol] + H+ [cytosol] + H2O2 [cytosol] + NADH [cytosol] + PPi [cytosol] | several | - | HSD17B10 | -
HMR_1066No3: (No3) | 2.3837e-06 prot_P40939 [extracellular] + pmet_HMR_1066 [cytosol] -> 7,8-epoxy-(4Z,10Z)-hexadecadienoic acid [cytosol] + acetyl-CoA [cytosol] + AMP [cytosol] + H+ [cytosol] + H2O2 [cytosol] + NADH [cytosol] + PPi [cytosol] | several | - | HADHA | -
HMR_1066No4: (No4) | 12.8601 prot_O15254 [extracellular] + pmet_HMR_1066 [cytosol] -> 7,8-epoxy-(4Z,10Z)-hexadecadienoic acid [cytosol] + acetyl-CoA [cytosol] + AMP [cytosol] + H+ [cytosol] + H2O2 [cytosol] + NADH [cytosol] + PPi [cytosol] | several | - | ACOX3 | -
HMR_1066No5: (No5) | 8.4175e-07 prot_O00154 [extracellular] + pmet_HMR_1066 [cytosol] -> 7,8-epoxy-(4Z,10Z)-hexadecadienoic acid [cytosol] + acetyl-CoA [cytosol] + AMP [cytosol] + H+ [cytosol] + H2O2 [cytosol] + NADH [cytosol] + PPi [cytosol] | several | - | ACOT7 | -
HMR_1066No6: (No6) | 1.5964e-07 prot_O14734 [extracellular] + pmet_HMR_1066 [cytosol] -> 7,8-epoxy-(4Z,10Z)-hexadecadienoic acid [cytosol] + acetyl-CoA [cytosol] + AMP [cytosol] + H+ [cytosol] + H2O2 [cytosol] + NADH [cytosol] + PPi [cytosol] | several | - | ACOT8 | -
HMR_1066No7: (No7) | 8.4175e-07 prot_P49753 [extracellular] + pmet_HMR_1066 [cytosol] -> 7,8-epoxy-(4Z,10Z)-hexadecadienoic acid [cytosol] + acetyl-CoA [cytosol] + AMP [cytosol] + H+ [cytosol] + H2O2 [cytosol] + NADH [cytosol] + PPi [cytosol] | several | - | ACOT2 | -
HMR_1066No8: (No8) | 4.9017e-08 prot_P30084 [extracellular] + pmet_HMR_1066 [cytosol] -> 7,8-epoxy-(4Z,10Z)-hexadecadienoic acid [cytosol] + acetyl-CoA [cytosol] + AMP [cytosol] + H+ [cytosol] + H2O2 [cytosol] + NADH [cytosol] + PPi [cytosol] | several | - | ECHS1 | -
HMR_1066No9: (No9) | 4.6296e-05 prot_Q6PCB7 [extracellular] + pmet_HMR_1066 [cytosol] -> 7,8-epoxy-(4Z,10Z)-hexadecadienoic acid [cytosol] + acetyl-CoA [cytosol] + AMP [cytosol] + H+ [cytosol] + H2O2 [cytosol] + NADH [cytosol] + PPi [cytosol] | several | - | SLC27A1 | -
HMR_1066No10: (No10) | 1.4172e-06 prot_P51659 [extracellular] + pmet_HMR_1066 [cytosol] -> 7,8-epoxy-(4Z,10Z)-hexadecadienoic acid [cytosol] + acetyl-CoA [cytosol] + AMP [cytosol] + H+ [cytosol] + H2O2 [cytosol] + NADH [cytosol] + PPi [cytosol] | several | - | HSD17B4 | -
HMR_1066No11: (No11) | 8.4175e-07 prot_Q14032 [extracellular] + pmet_HMR_1066 [cytosol] -> 7,8-epoxy-(4Z,10Z)-hexadecadienoic acid [cytosol] + acetyl-CoA [cytosol] + AMP [cytosol] + H+ [cytosol] + H2O2 [cytosol] + NADH [cytosol] + PPi [cytosol] | several | - | BAAT | -
HMR_1066No12: (No12) | 1.8769e-05 prot_P55084 [extracellular] + pmet_HMR_1066 [cytosol] -> 7,8-epoxy-(4Z,10Z)-hexadecadienoic acid [cytosol] + acetyl-CoA [cytosol] + AMP [cytosol] + H+ [cytosol] + H2O2 [cytosol] + NADH [cytosol] + PPi [cytosol] | several | - | HADHB | -
HMR_1066No13: (No13) | 1.5288e-07 prot_Q16836 [extracellular] + pmet_HMR_1066 [cytosol] -> 7,8-epoxy-(4Z,10Z)-hexadecadienoic acid [cytosol] + acetyl-CoA [cytosol] + AMP [cytosol] + H+ [cytosol] + H2O2 [cytosol] + NADH [cytosol] + PPi [cytosol] | several | - | HADH | -
HMR_1066No14: (No14) | 0.0095785 prot_O14975 [extracellular] + pmet_HMR_1066 [cytosol] -> 7,8-epoxy-(4Z,10Z)-hexadecadienoic acid [cytosol] + acetyl-CoA [cytosol] + AMP [cytosol] + H+ [cytosol] + H2O2 [cytosol] + NADH [cytosol] + PPi [cytosol] | several | - | SLC27A2 | -
HMR_1066No15: (No15) | 4.6296e-05 prot_Q5K4L6 [extracellular] + pmet_HMR_1066 [cytosol] -> 7,8-epoxy-(4Z,10Z)-hexadecadienoic acid [cytosol] + acetyl-CoA [cytosol] + AMP [cytosol] + H+ [cytosol] + H2O2 [cytosol] + NADH [cytosol] + PPi [cytosol] | several | - | SLC27A3 | -
HMR_1066No16: (No16) | 4.6296e-05 prot_Q4L235 [extracellular] + pmet_HMR_1066 [cytosol] -> 7,8-epoxy-(4Z,10Z)-hexadecadienoic acid [cytosol] + acetyl-CoA [cytosol] + AMP [cytosol] + H+ [cytosol] + H2O2 [cytosol] + NADH [cytosol] + PPi [cytosol] | several | - | AASDH | -
HMR_1066No17: (No17) | 12.8601 prot_Q15067 [extracellular] + pmet_HMR_1066 [cytosol] -> 7,8-epoxy-(4Z,10Z)-hexadecadienoic acid [cytosol] + acetyl-CoA [cytosol] + AMP [cytosol] + H+ [cytosol] + H2O2 [cytosol] + NADH [cytosol] + PPi [cytosol] | several | - | ACOX1 | -
HMR_1066No18: (No18) | 4.6296e-05 prot_Q96CM8 [extracellular] + pmet_HMR_1066 [cytosol] -> 7,8-epoxy-(4Z,10Z)-hexadecadienoic acid [cytosol] + acetyl-CoA [cytosol] + AMP [cytosol] + H+ [cytosol] + H2O2 [cytosol] + NADH [cytosol] + PPi [cytosol] | several | - | ACSF2 | -
HMR_1066No19: (No19) | 4.6296e-05 prot_Q6P1M0 [extracellular] + pmet_HMR_1066 [cytosol] -> 7,8-epoxy-(4Z,10Z)-hexadecadienoic acid [cytosol] + acetyl-CoA [cytosol] + AMP [cytosol] + H+ [cytosol] + H2O2 [cytosol] + NADH [cytosol] + PPi [cytosol] | several | - | SLC27A4 | -
HMR_1066No20: (No20) | 1.8769e-05 prot_P42765 [extracellular] + pmet_HMR_1066 [cytosol] -> 7,8-epoxy-(4Z,10Z)-hexadecadienoic acid [cytosol] + acetyl-CoA [cytosol] + AMP [cytosol] + H+ [cytosol] + H2O2 [cytosol] + NADH [cytosol] + PPi [cytosol] | several | - | ACAA2 | -
HMR_1066No21: (No21) | 4.6296e-05 prot_Q4G176 [extracellular] + pmet_HMR_1066 [cytosol] -> 7,8-epoxy-(4Z,10Z)-hexadecadienoic acid [cytosol] + acetyl-CoA [cytosol] + AMP [cytosol] + H+ [cytosol] + H2O2 [cytosol] + NADH [cytosol] + PPi [cytosol] | several | - | ACSF3 | -
HMR_1066No22: (No22) | 8.4175e-07 prot_Q8N9L9 [extracellular] + pmet_HMR_1066 [cytosol] -> 7,8-epoxy-(4Z,10Z)-hexadecadienoic acid [cytosol] + acetyl-CoA [cytosol] + AMP [cytosol] + H+ [cytosol] + H2O2 [cytosol] + NADH [cytosol] + PPi [cytosol] | several | - | ACOT4 | -
HMR_1066No23: (No23) | 8.4175e-07 prot_Q86TX2 [extracellular] + pmet_HMR_1066 [cytosol] -> 7,8-epoxy-(4Z,10Z)-hexadecadienoic acid [cytosol] + acetyl-CoA [cytosol] + AMP [cytosol] + H+ [cytosol] + H2O2 [cytosol] + NADH [cytosol] + PPi [cytosol] | several | - | ACOT1 | -
HMR_1066No24: (No24) | 4.5612e-06 prot_Q9UHK6 [extracellular] + pmet_HMR_1066 [cytosol] -> 7,8-epoxy-(4Z,10Z)-hexadecadienoic acid [cytosol] + acetyl-CoA [cytosol] + AMP [cytosol] + H+ [cytosol] + H2O2 [cytosol] + NADH [cytosol] + PPi [cytosol] | several | - | AMACR | -
HMR_1065No2: (No2) | 1.5288e-07 prot_Q99714 [extracellular] + pmet_HMR_1065 [cytosol] -> 9,10-epoxy-(6Z,12Z)-octadecadienoic acid [cytosol] + acetyl-CoA [cytosol] + AMP [cytosol] + H2O2 [cytosol] + NADH [cytosol] + PPi [cytosol] | several | - | HSD17B10 | -
HMR_1065No3: (No3) | 2.3837e-06 prot_P40939 [extracellular] + pmet_HMR_1065 [cytosol] -> 9,10-epoxy-(6Z,12Z)-octadecadienoic acid [cytosol] + acetyl-CoA [cytosol] + AMP [cytosol] + H2O2 [cytosol] + NADH [cytosol] + PPi [cytosol] | several | - | HADHA | -
HMR_1065No4: (No4) | 12.8601 prot_O15254 [extracellular] + pmet_HMR_1065 [cytosol] -> 9,10-epoxy-(6Z,12Z)-octadecadienoic acid [cytosol] + acetyl-CoA [cytosol] + AMP [cytosol] + H2O2 [cytosol] + NADH [cytosol] + PPi [cytosol] | several | - | ACOX3 | -
HMR_1065No5: (No5) | 8.4175e-07 prot_O00154 [extracellular] + pmet_HMR_1065 [cytosol] -> 9,10-epoxy-(6Z,12Z)-octadecadienoic acid [cytosol] + acetyl-CoA [cytosol] + AMP [cytosol] + H2O2 [cytosol] + NADH [cytosol] + PPi [cytosol] | several | - | ACOT7 | -
HMR_1065No6: (No6) | pmet_HMR_1065 [cytosol] + 1.5964e-07 prot_O14734 [extracellular] -> 9,10-epoxy-(6Z,12Z)-octadecadienoic acid [cytosol] + acetyl-CoA [cytosol] + AMP [cytosol] + H2O2 [cytosol] + NADH [cytosol] + PPi [cytosol] | several | - | ACOT8 | -
HMR_1065No7: (No7) | 8.4175e-07 prot_P49753 [extracellular] + pmet_HMR_1065 [cytosol] -> 9,10-epoxy-(6Z,12Z)-octadecadienoic acid [cytosol] + acetyl-CoA [cytosol] + AMP [cytosol] + H2O2 [cytosol] + NADH [cytosol] + PPi [cytosol] | several | - | ACOT2 | -
HMR_1065No8: (No8) | 4.9017e-08 prot_P30084 [extracellular] + pmet_HMR_1065 [cytosol] -> 9,10-epoxy-(6Z,12Z)-octadecadienoic acid [cytosol] + acetyl-CoA [cytosol] + AMP [cytosol] + H2O2 [cytosol] + NADH [cytosol] + PPi [cytosol] | several | - | ECHS1 | -
HMR_1065No9: (No9) | pmet_HMR_1065 [cytosol] + 4.6296e-05 prot_Q6PCB7 [extracellular] -> 9,10-epoxy-(6Z,12Z)-octadecadienoic acid [cytosol] + acetyl-CoA [cytosol] + AMP [cytosol] + H2O2 [cytosol] + NADH [cytosol] + PPi [cytosol] | several | - | SLC27A1 | -
HMR_1065No10: (No10) | 1.4172e-06 prot_P51659 [extracellular] + pmet_HMR_1065 [cytosol] -> 9,10-epoxy-(6Z,12Z)-octadecadienoic acid [cytosol] + acetyl-CoA [cytosol] + AMP [cytosol] + H2O2 [cytosol] + NADH [cytosol] + PPi [cytosol] | several | - | HSD17B4 | -
HMR_1065No11: (No11) | 8.4175e-07 prot_Q14032 [extracellular] + pmet_HMR_1065 [cytosol] -> 9,10-epoxy-(6Z,12Z)-octadecadienoic acid [cytosol] + acetyl-CoA [cytosol] + AMP [cytosol] + H2O2 [cytosol] + NADH [cytosol] + PPi [cytosol] | several | - | BAAT | -
HMR_1065No12: (No12) | 1.8769e-05 prot_P55084 [extracellular] + pmet_HMR_1065 [cytosol] -> 9,10-epoxy-(6Z,12Z)-octadecadienoic acid [cytosol] + acetyl-CoA [cytosol] + AMP [cytosol] + H2O2 [cytosol] + NADH [cytosol] + PPi [cytosol] | several | - | HADHB | -
HMR_1065No13: (No13) | 1.5288e-07 prot_Q16836 [extracellular] + pmet_HMR_1065 [cytosol] -> 9,10-epoxy-(6Z,12Z)-octadecadienoic acid [cytosol] + acetyl-CoA [cytosol] + AMP [cytosol] + H2O2 [cytosol] + NADH [cytosol] + PPi [cytosol] | several | - | HADH | -
HMR_1065No14: (No14) | 0.0095785 prot_O14975 [extracellular] + pmet_HMR_1065 [cytosol] -> 9,10-epoxy-(6Z,12Z)-octadecadienoic acid [cytosol] + acetyl-CoA [cytosol] + AMP [cytosol] + H2O2 [cytosol] + NADH [cytosol] + PPi [cytosol] | several | - | SLC27A2 | -
HMR_1065No15: (No15) | pmet_HMR_1065 [cytosol] + 4.6296e-05 prot_Q5K4L6 [extracellular] -> 9,10-epoxy-(6Z,12Z)-octadecadienoic acid [cytosol] + acetyl-CoA [cytosol] + AMP [cytosol] + H2O2 [cytosol] + NADH [cytosol] + PPi [cytosol] | several | - | SLC27A3 | -
HMR_1065No16: (No16) | pmet_HMR_1065 [cytosol] + 4.6296e-05 prot_Q4L235 [extracellular] -> 9,10-epoxy-(6Z,12Z)-octadecadienoic acid [cytosol] + acetyl-CoA [cytosol] + AMP [cytosol] + H2O2 [cytosol] + NADH [cytosol] + PPi [cytosol] | several | - | AASDH | -
HMR_1065No17: (No17) | 12.8601 prot_Q15067 [extracellular] + pmet_HMR_1065 [cytosol] -> 9,10-epoxy-(6Z,12Z)-octadecadienoic acid [cytosol] + acetyl-CoA [cytosol] + AMP [cytosol] + H2O2 [cytosol] + NADH [cytosol] + PPi [cytosol] | several | - | ACOX1 | -
HMR_1065No18: (No18) | pmet_HMR_1065 [cytosol] + 4.6296e-05 prot_Q96CM8 [extracellular] -> 9,10-epoxy-(6Z,12Z)-octadecadienoic acid [cytosol] + acetyl-CoA [cytosol] + AMP [cytosol] + H2O2 [cytosol] + NADH [cytosol] + PPi [cytosol] | several | - | ACSF2 | -
HMR_1065No19: (No19) | pmet_HMR_1065 [cytosol] + 4.6296e-05 prot_Q6P1M0 [extracellular] -> 9,10-epoxy-(6Z,12Z)-octadecadienoic acid [cytosol] + acetyl-CoA [cytosol] + AMP [cytosol] + H2O2 [cytosol] + NADH [cytosol] + PPi [cytosol] | several | - | SLC27A4 | -
HMR_1065No20: (No20) | 1.8769e-05 prot_P42765 [extracellular] + pmet_HMR_1065 [cytosol] -> 9,10-epoxy-(6Z,12Z)-octadecadienoic acid [cytosol] + acetyl-CoA [cytosol] + AMP [cytosol] + H2O2 [cytosol] + NADH [cytosol] + PPi [cytosol] | several | - | ACAA2 | -
HMR_1065No21: (No21) | pmet_HMR_1065 [cytosol] + 4.6296e-05 prot_Q4G176 [extracellular] -> 9,10-epoxy-(6Z,12Z)-octadecadienoic acid [cytosol] + acetyl-CoA [cytosol] + AMP [cytosol] + H2O2 [cytosol] + NADH [cytosol] + PPi [cytosol] | several | - | ACSF3 | -
HMR_1065No22: (No22) | 8.4175e-07 prot_Q8N9L9 [extracellular] + pmet_HMR_1065 [cytosol] -> 9,10-epoxy-(6Z,12Z)-octadecadienoic acid [cytosol] + acetyl-CoA [cytosol] + AMP [cytosol] + H2O2 [cytosol] + NADH [cytosol] + PPi [cytosol] | several | - | ACOT4 | -
HMR_1065No23: (No23) | 8.4175e-07 prot_Q86TX2 [extracellular] + pmet_HMR_1065 [cytosol] -> 9,10-epoxy-(6Z,12Z)-octadecadienoic acid [cytosol] + acetyl-CoA [cytosol] + AMP [cytosol] + H2O2 [cytosol] + NADH [cytosol] + PPi [cytosol] | several | - | ACOT1 | -
HMR_1065No24: (No24) | pmet_HMR_1065 [cytosol] + 4.5612e-06 prot_Q9UHK6 [extracellular] -> 9,10-epoxy-(6Z,12Z)-octadecadienoic acid [cytosol] + acetyl-CoA [cytosol] + AMP [cytosol] + H2O2 [cytosol] + NADH [cytosol] + PPi [cytosol] | several | - | AMACR | -
HMR_0950No2: (No2) | 2.1786e-05 prot_P10635 [extracellular] + pmet_HMR_0950 [cytosol] -> 11,12-EET [cytosol] + H2O [cytosol] + NADP+ [cytosol] | several | - | CYP2D6 | -
HMR_0950No3: (No3) | 2.1786e-05 prot_P20815 [extracellular] + pmet_HMR_0950 [cytosol] -> 11,12-EET [cytosol] + H2O [cytosol] + NADP+ [cytosol] | several | - | CYP3A5 | -
HMR_0950No4: (No4) | 2.1786e-05 prot_P33260 [extracellular] + pmet_HMR_0950 [cytosol] -> 11,12-EET [cytosol] + H2O [cytosol] + NADP+ [cytosol] | several | - | CYP2C18 | -
HMR_0950No5: (No5) | 1.177e-05 prot_P05181 [extracellular] + pmet_HMR_0950 [cytosol] -> 11,12-EET [cytosol] + H2O [cytosol] + NADP+ [cytosol] | several | - | CYP2E1 | -
HMR_0950No6: (No6) | 2.1786e-05 prot_P51589 [extracellular] + pmet_HMR_0950 [cytosol] -> 11,12-EET [cytosol] + H2O [cytosol] + NADP+ [cytosol] | several | - | CYP2J2 | -
HMR_0950No7: (No7) | 5.3163e-06 prot_P11511 [extracellular] + pmet_HMR_0950 [cytosol] -> 11,12-EET [cytosol] + H2O [cytosol] + NADP+ [cytosol] | several | - | CYP19A1 | -
HMR_0950No8: (No8) | 2.1786e-05 prot_Q16678 [extracellular] + pmet_HMR_0950 [cytosol] -> 11,12-EET [cytosol] + H2O [cytosol] + NADP+ [cytosol] | several | - | CYP1B1 | -
HMR_0950No9: (No9) | 1.177e-05 prot_P11712 [extracellular] + pmet_HMR_0950 [cytosol] -> 11,12-EET [cytosol] + H2O [cytosol] + NADP+ [cytosol] | several | - | CYP2C9 | -
HMR_0950No10: (No10) | 2.1786e-05 prot_P10632 [extracellular] + pmet_HMR_0950 [cytosol] -> 11,12-EET [cytosol] + H2O [cytosol] + NADP+ [cytosol] | several | - | CYP2C8 | -
HMR_0950No11: (No11) | 2.1786e-05 prot_P04798 [extracellular] + pmet_HMR_0950 [cytosol] -> 11,12-EET [cytosol] + H2O [cytosol] + NADP+ [cytosol] | several | - | CYP1A1 | -
HMR_0950No12: (No12) | 2.1786e-05 prot_P05177 [extracellular] + pmet_HMR_0950 [cytosol] -> 11,12-EET [cytosol] + H2O [cytosol] + NADP+ [cytosol] | several | - | CYP1A2 | -
HMR_0950No13: (No13) | 2.1786e-05 prot_P13584 [extracellular] + pmet_HMR_0950 [cytosol] -> 11,12-EET [cytosol] + H2O [cytosol] + NADP+ [cytosol] | several | - | CYP4B1 | -
HMR_0950No14: (No14) | 2.1786e-05 prot_Q7Z449 [extracellular] + pmet_HMR_0950 [cytosol] -> 11,12-EET [cytosol] + H2O [cytosol] + NADP+ [cytosol] | several | - | CYP2U1 | -
HMR_0950No15: (No15) | 2.1786e-05 prot_P08684 [extracellular] + pmet_HMR_0950 [cytosol] -> 11,12-EET [cytosol] + H2O [cytosol] + NADP+ [cytosol] | several | - | CYP3A4 | -
HMR_0950No16: (No16) | 2.1786e-05 prot_P24462 [extracellular] + pmet_HMR_0950 [cytosol] -> 11,12-EET [cytosol] + H2O [cytosol] + NADP+ [cytosol] | several | - | CYP3A7 | -
HMR_0950No17: (No17) | 1.177e-05 prot_P33261 [extracellular] + pmet_HMR_0950 [cytosol] -> 11,12-EET [cytosol] + H2O [cytosol] + NADP+ [cytosol] | several | - | CYP2C19 | -
HMR_0950No18: (No18) | 2.1786e-05 prot_Q96SQ9 [extracellular] + pmet_HMR_0950 [cytosol] -> 11,12-EET [cytosol] + H2O [cytosol] + NADP+ [cytosol] | several | - | CYP2S1 | -
HMR_0950No19: (No19) | 0.0006065 prot_Q9HBI6 [extracellular] + pmet_HMR_0950 [cytosol] -> 11,12-EET [cytosol] + H2O [cytosol] + NADP+ [cytosol] | several | - | CYP4F11 | -
HMR_0950No20: (No20) | 2.1786e-05 prot_Q86W10 [extracellular] + pmet_HMR_0950 [cytosol] -> 11,12-EET [cytosol] + H2O [cytosol] + NADP+ [cytosol] | several | - | CYP4Z1 | -
HMR_0950No21: (No21) | 2.1786e-05 prot_Q9HCS2 [extracellular] + pmet_HMR_0950 [cytosol] -> 11,12-EET [cytosol] + H2O [cytosol] + NADP+ [cytosol] | several | - | CYP4F12 | -
HMR_0950No22: (No22) | 2.1786e-05 prot_Q8N118 [extracellular] + pmet_HMR_0950 [cytosol] -> 11,12-EET [cytosol] + H2O [cytosol] + NADP+ [cytosol] | several | - | CYP4X1 | -
HMR_0950No23: (No23) | 2.1786e-05 prot_P98187 [extracellular] + pmet_HMR_0950 [cytosol] -> 11,12-EET [cytosol] + H2O [cytosol] + NADP+ [cytosol] | several | - | CYP4F8 | -
HMR_0950No24: (No24) | 1.177e-05 prot_P20813 [extracellular] + pmet_HMR_0950 [cytosol] -> 11,12-EET [cytosol] + H2O [cytosol] + NADP+ [cytosol] | several | - | CYP2B6 | -
HMR_0950No25: (No25) | 2.1786e-05 prot_P24903 [extracellular] + pmet_HMR_0950 [cytosol] -> 11,12-EET [cytosol] + H2O [cytosol] + NADP+ [cytosol] | several | - | CYP2F1 | -
HMR_0950No26: (No26) | 2.1786e-05 prot_Q16696 [extracellular] + pmet_HMR_0950 [cytosol] -> 11,12-EET [cytosol] + H2O [cytosol] + NADP+ [cytosol] | several | - | CYP2A13 | -